Bacteroides_fragilis_YCH46_SEED_model (yw595/SEED): Macromolecule biosynthesis
Organism: Bacteroides fragilis YCH46
3 reactions and 104 genes.

1. Protein biosynthesis
   → Protein biosynthesis  (cytosol)
   Genes: peg.3863 and peg.387 and peg.2794 and peg.2795 and peg.4239 and peg.2516 and peg.4234 and peg.4235 and peg.4236 and peg.4042 and peg.2931 and peg.4574 and peg.4214 and peg.2024 and peg.2026 and peg.2027 and peg.3071 and peg.3913 and peg.3914 and peg.3915 and peg.859 and peg.2392 and peg.1070 and peg.1072 and peg.1073 and peg.3956 and peg.2223 and peg.196 and peg.4154 and peg.2800 and peg.2049 and peg.4491 and peg.4118 and peg.4157 and peg.4158 and peg.4159 and peg.4160 and peg.3561 and peg.3562 and peg.3563 and peg.2309 and peg.519 and peg.4270 and peg.1122 and peg.4452 and peg.145 and peg.4410 and peg.577 and peg.4164 and peg.4165 and peg.4166 and peg.4199 and peg.4167 and peg.4200 and peg.4201 and peg.4202 and peg.4203 and peg.4204 and peg.4205 and peg.4206 and peg.4207 and peg.4208 and peg.4209 and peg.4210 and peg.4211 and peg.4258 and peg.4259 and peg.4260 and peg.4261 and peg.4263 and peg.4264 and peg.3108

2. DNA replication
   → DNA replication  (cytosol)
   Genes: (peg.144 and peg.593 and peg.3878 and peg.3206 and peg.4274 and peg.2240 and peg.4408 and peg.2892 and peg.569 and peg.4243 and peg.3037 and peg.2247 and peg.2777 and peg.905 and peg.1371 and peg.4533) or (peg.144 and peg.593 and peg.3878 and peg.3206 and peg.4274 and peg.2240 and peg.4408 and peg.2892 and peg.569 and peg.4243 and peg.3037 and peg.2247 and peg.2777 and peg.1446 and peg.1371 and peg.4533) or (peg.144 and peg.593 and peg.3878 and peg.3206 and peg.4274 and peg.2240 and peg.4408 and peg.2892 and peg.569 and peg.4243 and peg.3037 and peg.2247 and peg.2777 and peg.1660 and peg.1371 and peg.4533) or (peg.144 and peg.593 and peg.3878 and peg.3206 and peg.4274 and peg.2240 and peg.4408 and peg.2892 and peg.569 and peg.4243 and peg.3037 and peg.2247 and peg.2777 and peg.3231 and peg.1371 and peg.4533) or (peg.144 and peg.593 and peg.3878 and peg.3206 and peg.4274 and peg.2240 and peg.4408 and peg.2892 and peg.569 and peg.4243 and peg.3037 and peg.2247 and peg.2777 and peg.4000 and peg.1371 and peg.4533)

3. RNA transcription
   → RNA transcription  (cytosol)
   Genes: (peg.3134 and peg.3559 and peg.3560 and peg.463 and peg.2246 and peg.466 and peg.724 and peg.3694 and peg.856 and peg.4119) or (peg.3134 and peg.3559 and peg.3560 and peg.2343 and peg.2246 and peg.466 and peg.724 and peg.3694 and peg.856 and peg.4119) or (peg.3134 and peg.3559 and peg.3560 and peg.4186 and peg.2246 and peg.466 and peg.724 and peg.3694 and peg.856 and peg.4119)